A KEGG organism pathway
Organism: Bordetella holmesii 44057 (Prokaryotes > Bacteria > Betaproteobacteria > Bordetella)
Projected from a reference pathway through KEGG orthologs, so not all of it need apply to this organism.
Only part of this genome's gene assignments is listed here. (part 5 of 7)

## Further reactions
- 3-Hydroxypropionyl-CoA <=> Propenoyl-CoA. 3-Hydroxypropionyl-CoA <=> Propenoyl-CoA + H2O (R03045, EC 4.2.1.17). Catalysed by enoyl-CoA hydratase: D558_1732; 3-hydroxyacyl-CoA dehydrogenase / enoyl-CoA hydratase / 3-hydroxybutyryl-CoA epimerase: D558_2790.
- (3S)-Citramalyl-CoA <=> Acetyl-CoA + Pyruvate (R00237, EC 4.1.3.25). Catalysed by (S)-citramalyl-CoA lyase: D558_1004.
- Catechol <=> 2-Hydroxymuconate semialdehyde. Catechol + Oxygen <=> 2-Hydroxymuconate semialdehyde (R00816, EC 1.13.11.2). Catalysed by catechol 2,3-dioxygenase: D558_0150.
- 4-Methylcatechol <=> 2-Hydroxy-5-methyl-cis,cis-muconic semialdehyde. 4-Methylcatechol + Oxygen <=> 2-Hydroxy-5-methyl-cis,cis-muconic semialdehyde (R05295, EC 1.13.11.2). Catalysed by catechol 2,3-dioxygenase: D558_0150.
- 3-Oxo-OPC8-CoA <=> OPC6-CoA. OPC6-CoA + Acetyl-CoA <=> CoA + 3-Oxo-OPC8-CoA (R07891, EC 2.3.1.16). Catalysed by acetyl-CoA acyltransferase: D558_2787.
- 3-Oxo-OPC6-CoA <=> OPC4-CoA. OPC4-CoA + Acetyl-CoA <=> CoA + 3-Oxo-OPC6-CoA (R07895, EC 2.3.1.16). Catalysed by acetyl-CoA acyltransferase: D558_2787.
- 3-Oxo-OPC4-CoA <=> (+)-7-Isojasmonic acid CoA. (+)-7-Isojasmonic acid CoA + Acetyl-CoA <=> CoA + 3-Oxo-OPC4-CoA (R07899, EC 2.3.1.16). Catalysed by acetyl-CoA acyltransferase: D558_2787.
- 2-Oxoglutarate <=> L-Glutamate. L-Glutamate + NADP+ + H2O <=> 2-Oxoglutarate + Ammonia + NADPH + H+ (R00248, EC 1.4.1.13, 1.4.1.3, 1.4.1.4). Catalysed by glutamate dehydrogenase (NAD(P)+): D558_3418; glutamate dehydrogenase (NADP+): D558_1787; glutamate synthase (NADPH) large chain: D558_1580; glutamate synthase (NADPH) small chain: gltD (D558_1579).
- D-Erythrose 4-phosphate + Glycerone phosphate <=> Sedoheptulose 1,7-bisphosphate. Sedoheptulose 1,7-bisphosphate <=> Glycerone phosphate + D-Erythrose 4-phosphate (R01829, EC 4.1.2.13). Catalysed by fructose-bisphosphate aldolase, class II: fba.
- 5'-Methylthioadenosine <=> 5-Methylthio-D-ribose. 5'-Methylthioadenosine + H2O <=> Adenine + 5-Methylthio-D-ribose (R01401, EC 3.2.2.9). Catalysed by adenosylhomocysteine nucleosidase: mtnN (D558_1224).
- 5'-Methylthioadenosine <=> S-Methyl-5-thio-D-ribose 1-phosphate. 5'-Methylthioadenosine + Orthophosphate <=> Adenine + S-Methyl-5-thio-D-ribose 1-phosphate (R01402, EC 2.4.2.28). Catalysed by purine-nucleoside/S-methyl-5'-thioadenosine phosphorylase / adenosine deaminase: D558_2415.
- 4-Methylthio-2-oxobutanoic acid <=> L-Methionine. 4-Methylthio-2-oxobutanoic acid + L-Glutamate <=> L-Methionine + 2-Oxoglutarate (R07396, EC 2.6.1.57). Catalysed by aromatic-amino-acid transaminase: D558_3916.
- Geranylgeranyl diphosphate <=> Prephytoene diphosphate. 2 Geranylgeranyl diphosphate <=> Diphosphate + Prephytoene diphosphate (R02065, EC 2.5.1.32). Catalysed by 15-cis-phytoene synthase: hpnD (D558_2884).
- Prephytoene diphosphate <=> 15-cis-Phytoene. Prephytoene diphosphate <=> Diphosphate + 15-cis-Phytoene (R04218, EC 2.5.1.32). Catalysed by 15-cis-phytoene synthase: hpnD.
- trans-Anhydromevalonate 5-phosphate <=> Isopentenyl phosphate. trans-Anhydromevalonate 5-phosphate <=> Isopentenyl phosphate + CO2 (R12895, EC 4.1.1.126). Catalysed by flavin prenyltransferase: D558_1087.
- 5-Oxopentanoate <=> Glutarate. 5-Oxopentanoate + NAD+ + H2O <=> Glutarate + NADH + H+ (R02401, EC 1.2.1.20). Catalysed by succinate-semialdehyde dehydrogenase / glutarate-semialdehyde dehydrogenase: D558_2799.
- Glutarate <=> Glutaryl-CoA. Glutarate + Succinyl-CoA <=> Glutaryl-CoA + Succinate (R13035, EC 2.8.3.-). Catalysed by glutaryl-CoA transferase: D558_1771.
- Glutaryl-CoA <=> Crotonoyl-CoA. Glutaryl-CoA + Electron-transferring flavoprotein <=> Crotonoyl-CoA + Reduced electron-transferring flavoprotein + CO2 (R02488, EC 1.3.8.6). Catalysed by glutaryl-CoA dehydrogenase: D558_3063.
- Hydroxypyruvate <=> D-Glycerate. D-Glycerate + NAD+ <=> Hydroxypyruvate + NADH + H+ (R01388, EC 1.1.1.81). Catalysed by glyoxylate/hydroxypyruvate reductase: D558_0025.
- D-Glycerate <=> 2-Phospho-D-glycerate. D-Glycerate + ATP <=> 2-Phospho-D-glycerate + ADP (R08572, EC 2.7.1.165). Catalysed by glycerate 2-kinase: D558_1030.
- alpha-D-Glucose 6-phosphate <=> beta-D-Glucose 6-phosphate (R02739, EC 5.3.1.9). Catalysed by glucose-6-phosphate isomerase: D558_0467.
- Glycolate + Oxygen <=> Glyoxylate + Hydrogen peroxide (R00475, EC 1.1.3.15). Catalysed by glycolate dehydrogenase FAD-linked subunit: D558_2607; glycolate dehydrogenase FAD-binding subunit: D558_2608; glycolate dehydrogenase iron-sulfur subunit: D558_2609.
- Hydroxypyruvate <=> D-Glycerate. D-Glycerate + NADP+ <=> Hydroxypyruvate + NADPH + H+ (R01392, EC 1.1.1.79, 1.1.1.81). Catalysed by glyoxylate/hydroxypyruvate reductase: D558_0025.
- Demethylmenaquinol <=> Menaquinol. Demethylmenaquinol + S-Adenosyl-L-methionine <=> Menaquinol + S-Adenosyl-L-homocysteine (R09736, EC 2.1.1.163). Catalysed by demethylmenaquinone methyltransferase / 2-methoxy-6-polyprenyl-1,4-benzoquinol methylase: D558_1851.
- UDP-glucose <=> UDP-glucuronate. UDP-glucose + H2O + 2 NAD+ <=> UDP-glucuronate + 2 NADH + 2 H+ (R00286, EC 1.1.1.22). Catalysed by UDPglucose 6-dehydrogenase: D558_1612.
- Cob(II)yrinate a,c diamide <=> Adenosyl cobyrinate a,c diamide. 2 ATP + 2 Cob(II)yrinate a,c diamide + [Reduced NADPH---hemoprotein reductase] <=> 2 Triphosphate + 2 Adenosyl cobyrinate a,c diamide + [Oxidized NADPH---hemoprotein reductase] (R12184, EC 2.5.1.17). Catalysed by cob(I)alamin adenosyltransferase: D558_1271.
- trans-Cinnamate <=> cis-3-(3-Carboxyethenyl)-3,5-cyclohexadiene-1,2-diol. trans-Cinnamate + Oxygen + NADH + H+ <=> cis-3-(3-Carboxyethenyl)-3,5-cyclohexadiene-1,2-diol + NAD+ (R06783, EC 1.14.12.19). Catalysed by 3-phenylpropionate/trans-cinnamate dioxygenase ferredoxin reductase component: D558_1517, thcD (D558_1666).
- trans-3-Hydroxycinnamate <=> trans-2,3-Dihydroxycinnamate. trans-3-Hydroxycinnamate + Oxygen + NADH + H+ <=> trans-2,3-Dihydroxycinnamate + H2O + NAD+ (R06787, EC 1.14.13.127). Catalysed by 3-(3-hydroxy-phenyl)propionate hydroxylase: D558_1682.
- 3,4-Dihydroxy-L-phenylalanine <=> 4,5-seco-Dopa. 3,4-Dihydroxy-L-phenylalanine + Oxygen <=> 4,5-seco-Dopa (R08836, EC 1.13.11.-). Catalysed by 4,5-DOPA dioxygenase extradiol: D558_0798.
- Coproporphyrin III <=> Fe-coproporphyrin III. Fe-coproporphyrin III + 2 H+ <=> Coproporphyrin III + Fe2+ (R11329, EC 4.99.1.9). Catalysed by protoporphyrin/coproporphyrin ferrochelatase: hemH.
- D-Mannose 6-phosphate <=> D-Mannose 1-phosphate (R01818, EC 5.4.2.8). Catalysed by phosphomannomutase / phosphoglucomutase: D558_0466.
- N-Acetyl-L-citrulline <=> L-Citrulline. N-Acetyl-L-citrulline + H2O <=> Acetate + L-Citrulline (R09107, EC 3.5.1.16). Catalysed by acetylornithine deacetylase: argE.
- Anthraniloyl-CoA <=> 2-Methylquinolin-4-ol. Anthraniloyl-CoA + 2 Malonyl-CoA <=> 2-Methylquinolin-4-ol + 3 CO2 + 3 CoA (R12049, EC 2.3.1.-). Catalysed by acyl carrier protein: acpP (D558_2289).
- Indoleglycerol phosphate <=> Indole. Indoleglycerol phosphate <=> Indole + D-Glyceraldehyde 3-phosphate (R02340, EC 4.2.1.20). Catalysed by tryptophan synthase alpha chain: trpA; tryptophan synthase beta chain: trpB.
- Acetate <=> Acetyl-CoA. ATP + Acetate + CoA <=> AMP + Diphosphate + Acetyl-CoA (R00235, EC 6.2.1.1). Catalysed by acetyl-CoA synthetase: D558_2326.
- 5,10-Methylenetetrahydrofolate <=> 5-Methyltetrahydrofolate. 5-Methyltetrahydrofolate + NAD+ <=> 5,10-Methylenetetrahydrofolate + NADH + H+ (R07168, EC 1.5.1.54). Catalysed by methylenetetrahydrofolate reductase (NADH): metF (D558_1244).
- Phosphoenolpyruvate <=> 3-Phosphonopyruvate (R00661, EC 5.4.2.9). Catalysed by phosphoenolpyruvate phosphomutase: D558_3769.
- Thiamin monophosphate <=> Thiamine. Thiamin monophosphate + H2O <=> Thiamine + Orthophosphate (R02135, EC 3.1.3.100). Catalysed by ribosome biogenesis GTPase / thiamine phosphate phosphatase: rsgA (D558_2500).
- UDP-N-acetyl-alpha-D-glucosamine <=> UDP-2-acetamido-4-dehydro-2,6-dideoxyglucose. UDP-N-acetyl-alpha-D-glucosamine <=> UDP-2-acetamido-4-dehydro-2,6-dideoxyglucose + H2O (R10266, EC 4.2.1.135). Catalysed by UDP-N-acetylglucosamine 4,6-dehydratase: D558_1324.
- 2-trans,6-trans-Farnesal <=> Farnesoic acid. 2-trans,6-trans-Farnesal + NAD+ + H2O <=> Farnesoic acid + NADH + H+ (R08146, EC 1.2.1.3). Catalysed by aldehyde dehydrogenase (NAD+): D558_1335, D558_3789.
- 3-Ureidopropionate <=> beta-Alanine. 3-Ureidopropionate + H2O <=> beta-Alanine + CO2 + Ammonia (R00905, EC 3.5.1.6). Catalysed by beta-ureidopropionase / N-carbamoyl-L-amino-acid hydrolase: D558_3569, D558_3751.
- (R)-3-Ureidoisobutyrate <=> (R)-3-Amino-2-methylpropanoate. (R)-3-Ureidoisobutyrate + H2O <=> (R)-3-Amino-2-methylpropanoate + CO2 + Ammonia (R04666, EC 3.5.1.6). Catalysed by beta-ureidopropionase / N-carbamoyl-L-amino-acid hydrolase: D558_3569, D558_3751.
- N-Formimino-L-glutamate <=> L-Glutamate. N-Formimino-L-glutamate + H2O <=> L-Glutamate + Formamide (R02285, EC 3.5.3.8). Catalysed by formiminoglutamase: hutG (D558_3421).
- N-Formimino-L-glutamate <=> N-Formyl-L-glutamate. N-Formimino-L-glutamate + H2O <=> N-Formyl-L-glutamate + Ammonia (R02286, EC 3.5.3.13). Catalysed by formimidoylglutamate deiminase: hutF (D558_0632).
- N-Formyl-L-glutamate <=> L-Glutamate. N-Formyl-L-glutamate + H2O <=> Formate + L-Glutamate (R00525, EC 3.5.1.68). Catalysed by N-formylglutamate deformylase: D558_0557.
- Dethiobiotin <=> Biotin. Dethiobiotin + Sulfur donor + 2 S-Adenosyl-L-methionine + 2 e- + 2 H+ <=> Biotin + 2 L-Methionine + 2 5'-Deoxyadenosine (R01078, EC 2.8.1.6). Catalysed by biotin synthase: bioB (D558_2975).
- Urate <=> 5-Hydroxyisourate. Urate + NADH + H+ + Oxygen <=> 5-Hydroxyisourate + NAD+ + H2O (R09514, EC 1.14.13.113). Catalysed by FAD-dependent urate hydroxylase: D558_3825.
- Maleamate <=> Maleic acid. Maleic acid + Ammonia <=> Maleamate + H2O (R03540, EC 3.5.1.107). Catalysed by maleamate amidohydrolase: D558_0258.
- L-Threonine <=> 2-Oxobutanoate. L-Threonine <=> 2-Oxobutanoate + Ammonia (R00996, EC 4.3.1.19). Catalysed by threonine dehydratase: D558_0111, ilvA (D558_1838), D558_3341.
- S-Adenosyl-L-homocysteine <=> S-Ribosyl-L-homocysteine. S-Adenosyl-L-homocysteine + H2O <=> S-Ribosyl-L-homocysteine + Adenine (R00194, EC 3.2.2.9). Catalysed by adenosylhomocysteine nucleosidase: mtnN.
- 7,8-Dihydroneopterin 3'-triphosphate <=> 6-Pyruvoyltetrahydropterin. 7,8-Dihydroneopterin 3'-triphosphate <=> 6-Pyruvoyltetrahydropterin + Triphosphate (R04286, EC 4.2.3.12). Catalysed by 6-pyruvoyltetrahydropterin/6-carboxytetrahydropterin synthase: queD.
- L-Serine <=> O-Acetyl-L-serine. L-Serine + Acetyl-CoA <=> O-Acetyl-L-serine + CoA (R00586, EC 2.3.1.30). Catalysed by serine O-acetyltransferase: D558_2795.
- (2R)-3-Sulfolactate <=> 3-Sulfopyruvate. (2R)-3-Sulfolactate + NAD+ <=> 3-Sulfopyruvate + NADH + H+ (R07136, EC 1.1.1.37). Catalysed by malate dehydrogenase: mdh.
- L-Arginine <=> L-Ornithine + Urea. L-Arginine + H2O <=> L-Ornithine + Urea (R00551, EC 3.5.3.1). Catalysed by arginase: D558_0518.
- 3-Oxopropanoate <=> Acetyl-CoA. 3-Oxopropanoate + CoA + NAD+ <=> Acetyl-CoA + CO2 + NADH + H+ (R00705, EC 1.2.1.18, 1.2.1.27). Catalysed by malonate-semialdehyde dehydrogenase (acetylating) / methylmalonate-semialdehyde dehydrogenase: D558_0486, D558_2317.
- 3-Oxopropanoate <=> Acetyl-CoA. 3-Oxopropanoate + CoA + NADP+ <=> Acetyl-CoA + CO2 + NADPH + H+ (R00706, EC 1.2.1.18). Catalysed by malonate-semialdehyde dehydrogenase (acetylating) / methylmalonate-semialdehyde dehydrogenase: D558_0486, D558_2317.
- D-Altronate <=> 2-Dehydro-3-deoxy-D-gluconate. D-Altronate <=> 2-Dehydro-3-deoxy-D-gluconate + H2O (R01540, EC 4.2.1.7). Catalysed by altronate hydrolase: D558_1074; altronate dehydratase large subunit: D558_1073.
- Acetoacetate <=> (R)-3-Hydroxybutanoate. (R)-3-Hydroxybutanoate + NAD+ <=> Acetoacetate + NADH + H+ (R01361, EC 1.1.1.30). Catalysed by 3-hydroxybutyrate dehydrogenase: D558_3361.
- L-Serine <=> Pyruvate. L-Serine <=> Pyruvate + Ammonia (R00220, EC 4.3.1.17, 4.3.1.19). Catalysed by L-serine dehydratase: D558_0730; threonine dehydratase: D558_0111, ilvA, D558_3341.
- 3-Aminopropanal <=> beta-Alanine. 3-Aminopropanal + NAD+ + H2O <=> beta-Alanine + NADH + H+ (R00904, EC 1.2.1.3). Catalysed by aldehyde dehydrogenase (NAD+): D558_1335, D558_3789.
- CDP-4-dehydro-6-deoxy-D-glucose <=> CDP-4-dehydro-3,6-dideoxy-D-glucose. CDP-4-dehydro-3,6-dideoxy-D-glucose + NAD+ + H2O <=> CDP-4-dehydro-6-deoxy-D-glucose + NADH + H+ (R03391, EC 1.17.1.1). Catalysed by CDP-4-dehydro-6-deoxyglucose reductase, E3: D558_0707.
- CDP-4-dehydro-6-deoxy-D-glucose <=> CDP-4-dehydro-3,6-dideoxy-D-glucose. CDP-4-dehydro-3,6-dideoxy-D-glucose + NADP+ + H2O <=> CDP-4-dehydro-6-deoxy-D-glucose + NADPH + H+ (R03392, EC 1.17.1.1). Catalysed by CDP-4-dehydro-6-deoxyglucose reductase, E3: D558_0707.
- L-Arginine <=> Agmatine. L-Arginine <=> Agmatine + CO2 (R00566, EC 4.1.1.19). Catalysed by arginine decarboxylase: D558_0502.
- N4-Acetylaminobutanal <=> 4-Acetamidobutanoate. N4-Acetylaminobutanal + NAD+ + H2O <=> 4-Acetamidobutanoate + NADH + H+ (R05050, EC 1.2.1.3). Catalysed by aldehyde dehydrogenase (NAD+): D558_1335, D558_3789.
- gamma-Glutamyl-gamma-aminobutyraldehyde <=> 4-(L-gamma-Glutamylamino)butanoate. gamma-Glutamyl-gamma-aminobutyraldehyde + NAD+ + H2O <=> 4-(L-gamma-Glutamylamino)butanoate + NADH + H+ (R07417, EC 1.2.1.99). Catalysed by 4-(gamma-glutamylamino)butanal dehydrogenase: D558_3570.
- gamma-Glutamyl-gamma-aminobutyraldehyde <=> 4-(L-gamma-Glutamylamino)butanoate. gamma-Glutamyl-gamma-aminobutyraldehyde + NADP+ + H2O <=> 4-(L-gamma-Glutamylamino)butanoate + NADPH + H+ (R07418, EC 1.2.1.99). Catalysed by 4-(gamma-glutamylamino)butanal dehydrogenase: D558_3570.
- (S)-Malate <=> Pyruvate + CO2. (S)-Malate + NADP+ <=> Pyruvate + CO2 + NADPH + H+ (R00216, EC 1.1.1.40). Catalysed by malate dehydrogenase (oxaloacetate-decarboxylating)(NADP+): D558_2392.
- 2,5-Dioxopentanoate <=> 2-Oxoglutarate. 2,5-Dioxopentanoate + NADP+ + H2O <=> 2-Oxoglutarate + NADPH + H+ (R00264, EC 1.2.1.3). Catalysed by aldehyde dehydrogenase (NAD+): D558_1335, D558_3789.
- (S)-1-Pyrroline-5-carboxylate <=> L-Proline. L-Proline + NAD+ <=> (S)-1-Pyrroline-5-carboxylate + NADH + H+ (R01248, EC 1.5.1.2). Catalysed by pyrroline-5-carboxylate reductase: proC.
- 3-(Methylthio)propanoyl-CoA <=> 3-(Methylthio)acryloyl-CoA. 3-(Methylthio)propanoyl-CoA + Acceptor <=> 3-(Methylthio)acryloyl-CoA + Reduced acceptor (R11130, EC 1.3.99.41). Catalysed by 3-(methylsulfanyl)propanoyl-CoA dehydrogenase: D558_2481.
- Prephenate <=> 3-(4-Hydroxyphenyl)pyruvate. Prephenate + NAD+ <=> 3-(4-Hydroxyphenyl)pyruvate + CO2 + NADH + H+ (R01728, EC 1.3.1.12). Catalysed by prephenate dehydrogenase: D558_2463.
- Prephenate <=> L-Arogenate. Oxaloacetate + L-Arogenate <=> L-Aspartate + Prephenate (R01731, EC 2.6.1.57). Catalysed by aromatic-amino-acid transaminase: D558_3916.
- Toluene <=> Benzyl alcohol. Benzyl alcohol + 2 Oxidized ferredoxin + H2O <=> Toluene + Oxygen + 2 Reduced ferredoxin + 2 H+ (R02550, EC 1.14.13.-). Catalysed by toluene monooxygenase system protein A: tmoA (D558_1522); toluene monooxygenase system protein B: D558_1521; toluene monooxygenase system ferredoxin subunit: D558_1518; toluene monooxygenase system protein D: D558_1520; toluene monooxygenase system protein E: touE (D558_1519).
- L-Arogenate <=> L-Phenylalanine. L-Arogenate <=> L-Phenylalanine + H2O + CO2 (R00691, EC 4.2.1.51). Catalysed by chorismate mutase / prephenate dehydratase: pheA.
- D-Glucose 1-phosphate <=> D-Glucose 6-phosphate (R08639, EC 5.4.2.2). Catalysed by phosphomannomutase / phosphoglucomutase: D558_0466.
- Hexadecanoic acid <=> Palmitoyl-CoA. ATP + Hexadecanoic acid + CoA <=> AMP + Palmitoyl-CoA + Diphosphate (R01280, EC 6.2.1.3). Catalysed by long-chain-fatty-acid---CoA ligase: D558_0655, D558_1202, fadD (D558_2784).
- Ubiquinone + NADH + H+ => Ubiquinol + NAD+. Ubiquinone + NADH + H+ + 4 H+ <=> Ubiquinol + NAD+ + 4 H+ (R11945, EC 7.1.1.2). Catalysed by NADH-quinone oxidoreductase subunit A: D558_2199; NADH-quinone oxidoreductase subunit B: D558_2200; NADH-quinone oxidoreductase subunit C: nuoC (D558_2201); NADH-quinone oxidoreductase subunit D: nuoD (D558_2202); NADH-quinone oxidoreductase subunit E: nuoE (D558_2203); NADH-quinone oxidoreductase subunit F: nuoF (D558_2204); NADH-quinone oxidoreductase subunit G: nuoG (D558_2205); NADH-quinone oxidoreductase subunit H: D558_2207; NADH-quinone oxidoreductase subunit I: D558_2208; NADH-quinone oxidoreductase subunit J: D558_2209; NADH-quinone oxidoreductase subunit K: D558_2210; NADH-quinone oxidoreductase subunit L: D558_2211; NADH-quinone oxidoreductase subunit M: D558_2212; NADH-quinone oxidoreductase subunit N: D558_2213.
- D-Ribose 5-phosphate <=> 5-Phospho-alpha-D-ribose 1-diphosphate. ATP + D-Ribose 5-phosphate <=> AMP + 5-Phospho-alpha-D-ribose 1-diphosphate (R01049, EC 2.7.6.1). Catalysed by ribose-phosphate pyrophosphokinase: prs (D558_0440).
- 2-Oxoadipate <=> Glutaryl-CoA. 2-Oxoadipate + CoA + NAD+ <=> Glutaryl-CoA + CO2 + NADH + H+ (R01933, EC 1.2.1.-). Catalysed by dihydrolipoyl dehydrogenase: D558_2399, D558_3305, D558_3667; 2-oxoglutarate dehydrogenase E2 component (dihydrolipoamide succinyltransferase): sucB.
- Cadaverine <=> N-Hydroxycadaverine. Cadaverine + FADH2 + Oxygen <=> N-Hydroxycadaverine + FAD + H2O (R13598, EC 1.14.13.-). Catalysed by putrescine/cadaverine/1,3-diaminopropane N-hydroxylase: D558_3365.
- Malonyl-[acyl-carrier protein] + Hexadecanoyl-[acp] <=> 3-Oxostearoyl-[acp]. Hexadecanoyl-[acp] + Malonyl-[acyl-carrier protein] <=> 3-Oxostearoyl-[acp] + Acyl-carrier protein + CO2 (R07762, EC 2.3.1.179). Catalysed by 3-oxoacyl-[acyl-carrier-protein] synthase II: fabF.
- 3-Oxostearoyl-[acp] <=> (3R)-3-Hydroxyoctadecanoyl-[acyl-carrier protein]. 3-Oxostearoyl-[acp] + NADPH + H+ <=> (3R)-3-Hydroxyoctadecanoyl-[acyl-carrier protein] + NADP+ (R07763, EC 1.1.1.100). Catalysed by 3-oxoacyl-[acyl-carrier protein] reductase: D558_1156, D558_2820, D558_3809.
- (3R)-3-Hydroxyoctadecanoyl-[acyl-carrier protein] <=> (2E)-Octadecenoyl-[acp]. (3R)-3-Hydroxyoctadecanoyl-[acyl-carrier protein] <=> (2E)-Octadecenoyl-[acp] + H2O (R07764, EC 2.3.1.-, 4.2.1.-). Catalysed by 3-hydroxyacyl-[acyl-carrier-protein] dehydratase: fabZ.
- (2E)-Octadecenoyl-[acp] <=> Octadecanoyl-[acyl-carrier protein]. (2E)-Octadecenoyl-[acp] + NADH + H+ <=> Octadecanoyl-[acyl-carrier protein] + NAD+ (R07765, EC 1.3.1.9). Catalysed by enoyl-[acyl-carrier protein] reductase I: fabI, D558_3021.
- Octanoic acid <=> [Lipoyl-carrier protein E2]-N6-octanoyl-L-lysine. ATP + Octanoic acid + Lipoyl-carrier protein E2 <=> [Lipoyl-carrier protein E2]-N6-octanoyl-L-lysine + AMP + Diphosphate (R12429, EC 6.3.1.20). Catalysed by lipoate---protein ligase: D558_3416.
- Retinol <=> Retinal. Retinol + NAD+ <=> Retinal + NADH + H+ (R02124, EC 1.1.1.1). Catalysed by alcohol dehydrogenase: D558_3927; S-(hydroxymethyl)glutathione dehydrogenase / alcohol dehydrogenase: D558_1583.
- CoA <=> Acyl-carrier protein. CoA + Apo-[acyl-carrier protein] <=> Adenosine 3',5'-bisphosphate + Acyl-carrier protein (R01625, EC 2.7.8.7). Catalysed by holo-[acyl-carrier protein] synthase: acpS (D558_2944).
- Acetyl-CoA <=> Malonyl-CoA. Malonyl-CoA <=> Acetyl-CoA + CO2 (R00233, EC 4.1.1.9). Catalysed by malonyl-CoA decarboxylase: D558_2922.
- Acetoacetyl-CoA <=> Acetoacetate. Succinyl-CoA + Acetoacetate <=> Succinate + Acetoacetyl-CoA (R00410, EC 2.8.3.5). Catalysed by 3-oxoacid CoA-transferase subunit A: D558_2336; 3-oxoacid CoA-transferase subunit B: D558_2337.
- Acetoacetyl-CoA <=> (S)-3-Hydroxybutanoyl-CoA. (S)-3-Hydroxybutanoyl-CoA + NADP+ <=> Acetoacetyl-CoA + NADPH + H+ (R01976, EC 1.1.1.157). Catalysed by 3-hydroxybutyryl-CoA dehydrogenase: D558_1063, D558_1772, D558_2782.
- (S)-3-Hydroxybutanoyl-CoA <=> (R)-3-Hydroxybutanoyl-CoA (R03276, EC 5.1.2.3). Catalysed by 3-hydroxyacyl-CoA dehydrogenase / enoyl-CoA hydratase / 3-hydroxybutyryl-CoA epimerase: D558_2790.
- (R)-3-Hydroxybutanoyl-CoA <=> Poly-beta-hydroxybutyrate. n (R)-3-Hydroxybutanoyl-CoA <=> Poly-beta-hydroxybutyrate + n CoA (R04254, EC 2.3.1.304). Catalysed by poly[(R)-3-hydroxyalkanoate] polymerase subunit PhaC: phbC (D558_2416).
- Poly-beta-hydroxybutyrate <=> (R)-3-((R)-3-Hydroxybutanoyloxy)butanoate. Poly-beta-hydroxybutyrate + H2O <=> Poly[(R)-3-hydroxybutanoate]x + (R)-3-((R)-3-Hydroxybutanoyloxy)butanoate (R05118, EC 3.1.1.75). Catalysed by poly(3-hydroxybutyrate) depolymerase: phaZ (D558_2258).
- 3-Oxopropanoate <=> beta-Alanine. L-Alanine + 3-Oxopropanoate <=> Pyruvate + beta-Alanine (R00907, EC 2.6.1.18). Catalysed by beta-alanine--pyruvate transaminase: D558_0485.
- 3-Oxopropanoate <=> beta-Alanine. beta-Alanine + 2-Oxoglutarate <=> 3-Oxopropanoate + L-Glutamate (R00908, EC 2.6.1.19). Catalysed by 4-aminobutyrate aminotransferase: D558_2800.
- Propanoyl-CoA <=> Propanoyl phosphate. Propanoyl-CoA + Orthophosphate <=> Propanoyl phosphate + CoA (R00921, EC 2.3.1.8). Catalysed by phosphate acetyltransferase: D558_3024.
- Methylmalonate <=> (R)-Methylmalonyl-CoA. Methylmalonate + CoA + ATP <=> (R)-Methylmalonyl-CoA + AMP + Diphosphate (R03383, EC 6.2.1.-). Catalysed by malonyl-CoA/methylmalonyl-CoA synthetase: D558_2924.
- Propanoyl-CoA <=> 2-Methylacetoacetyl-CoA. Propanoyl-CoA + Acetyl-CoA <=> CoA + 2-Methylacetoacetyl-CoA (R00927, EC 2.3.1.16). Catalysed by acetyl-CoA acyltransferase: D558_2787.
- 2-Chloro-3-oxoadipate <=> 2,5-Dichloro-4-oxohex-2-enedioate. 2,5-Dichloro-4-oxohex-2-enedioate + 2 NADH + 2 H+ <=> 2-Chloro-3-oxoadipate + Hydrochloric acid + 2 NAD+ (R06848, EC 1.3.1.32). Catalysed by maleylacetate reductase: tfdF (D558_0361).
- L-Glutamate <=> L-Glutamine. L-Glutamine + H2O <=> L-Glutamate + Ammonia (R00256, EC 6.3.5.5). Catalysed by carbamoyl-phosphate synthase large subunit: carB; carbamoyl-phosphate synthase small subunit: carA.
- 2-Oxoglutarate <=> L-Glutamate. 2 L-Glutamate + NADP+ <=> L-Glutamine + 2-Oxoglutarate + NADPH + H+ (R00114, EC 1.4.1.13). Catalysed by glutamate synthase (NADPH) large chain: D558_1580; glutamate synthase (NADPH) small chain: gltD.
- L-Glutamate <=> (S)-1-Pyrroline-5-carboxylate. (S)-1-Pyrroline-5-carboxylate + NAD+ + 2 H2O <=> L-Glutamate + NADH + H+ (R00707, EC 1.2.1.88). Catalysed by RHH-type transcriptional regulator, proline utilization regulon repressor / proline dehydrogenase / delta 1-pyrroline-5-carboxylate dehydrogenase: D558_2715.
- 2-Oxoglutarate <=> L-Glutamate. L-Glutamate + NAD+ + H2O <=> 2-Oxoglutarate + Ammonia + NADH + H+ (R00243, EC 1.4.1.3). Catalysed by glutamate dehydrogenase (NAD(P)+): D558_3418.
- 2-Hydroxy-3-oxopropanoate <=> 2-Dehydro-3-deoxy-D-glucarate. 2-Hydroxy-3-oxopropanoate + Pyruvate <=> 2-Dehydro-3-deoxy-D-glucarate (R03277, EC 4.1.2.20). Catalysed by 2-dehydro-3-deoxyglucarate aldolase: garL (D558_2680).
- Glyoxylate <=> Glycolate. Glycolate + NADP+ <=> Glyoxylate + NADPH + H+ (R00465, EC 1.1.1.79). Catalysed by glyoxylate/hydroxypyruvate reductase: D558_0025.
- L-erythro-4-Hydroxyglutamate <=> L-1-Pyrroline-3-hydroxy-5-carboxylate. L-1-Pyrroline-3-hydroxy-5-carboxylate + NAD+ + 2 H2O <=> L-erythro-4-Hydroxyglutamate + NADH + H+ (R04444, EC 1.2.1.88). Catalysed by RHH-type transcriptional regulator, proline utilization regulon repressor / proline dehydrogenase / delta 1-pyrroline-5-carboxylate dehydrogenase: D558_2715.
- L-erythro-4-Hydroxyglutamate <=> L-1-Pyrroline-3-hydroxy-5-carboxylate. L-1-Pyrroline-3-hydroxy-5-carboxylate + NADP+ + 2 H2O <=> L-erythro-4-Hydroxyglutamate + NADPH + H+ (R04445, EC 1.2.1.88). Catalysed by RHH-type transcriptional regulator, proline utilization regulon repressor / proline dehydrogenase / delta 1-pyrroline-5-carboxylate dehydrogenase: D558_2715.
- L-erythro-4-Hydroxyglutamate <=> L-4-Hydroxyglutamate semialdehyde. L-erythro-4-Hydroxyglutamate + NADH + H+ <=> L-4-Hydroxyglutamate semialdehyde + NAD+ + H2O (R05051, EC 1.2.1.88). Catalysed by RHH-type transcriptional regulator, proline utilization regulon repressor / proline dehydrogenase / delta 1-pyrroline-5-carboxylate dehydrogenase: D558_2715.
- (4R)-4-Hydroxy-2-oxoglutarate <=> L-erythro-4-Hydroxyglutamate. D-Aspartate + (4R)-4-Hydroxy-2-oxoglutarate <=> Oxaloacetate + L-erythro-4-Hydroxyglutamate (R05053, EC 2.6.1.21). Catalysed by D-alanine transaminase: D558_1275.
- Glyoxylate <=> Glycolate. Glycolate + Acceptor <=> Glyoxylate + Reduced acceptor (R00476, EC 1.1.99.14). Catalysed by glycolate dehydrogenase FAD-linked subunit: D558_2607; glycolate dehydrogenase FAD-binding subunit: D558_2608; glycolate dehydrogenase iron-sulfur subunit: D558_2609.
- Glycine <=> L-Threonine. L-Threonine <=> Glycine + Acetaldehyde (R00751, EC 4.1.2.48). Catalysed by threonine aldolase: D558_2331.
- D-Threonine <=> Glycine. D-Threonine <=> Glycine + Acetaldehyde (R08195, EC 4.1.2.42). Catalysed by D-threonine aldolase: D558_1488.
- L-Aspartate <=> D-Aspartate (R00491, EC 5.1.1.13). Catalysed by aspartate racemase: D558_3582.
- Acetate <=> Acetyl-CoA. ATP + Acetate + CoA <=> ADP + Acetyl-CoA + Orthophosphate (R00229, EC 6.2.1.13). Catalysed by acetate---CoA ligase (ADP-forming): D558_0565.
- Acetate <=> Acetyl adenylate. ATP + Acetate <=> Diphosphate + Acetyl adenylate (R00316, EC 6.2.1.1). Catalysed by acetyl-CoA synthetase: D558_2326.
- Acetyl adenylate <=> Acetyl-CoA. Acetyl adenylate + CoA <=> AMP + Acetyl-CoA (R00236, EC 6.2.1.1). Catalysed by acetyl-CoA synthetase: D558_2326.
- Acetaldehyde <=> Acetate. Acetaldehyde + NAD+ + H2O <=> Acetate + NADH + H+ (R00710, EC 1.2.1.3). Catalysed by aldehyde dehydrogenase (NAD+): D558_1335, D558_3789.
- Acetaldehyde <=> Phosphonoacetaldehyde. Phosphonoacetaldehyde + H2O <=> Acetaldehyde + Orthophosphate (R00747, EC 3.11.1.1). Catalysed by phosphonoacetaldehyde hydrolase: D558_2383.
- Pyruvate <=> (R)-Lactate. (R)-Lactate + 2 Ferricytochrome c <=> Pyruvate + 2 Ferrocytochrome c + 2 H+ (R00197, EC 1.1.2.4). Catalysed by D-lactate dehydrogenase (cytochrome): D558_2602.
- Acetyl phosphate <=> Acetate. Acetyl phosphate + H2O <=> Acetate + Orthophosphate (R00317, EC 3.6.1.7). Catalysed by acylphosphatase: D558_1639.
- Pyruvate <=> Acetyl-CoA. Pyruvate + CoA + NAD+ <=> Acetyl-CoA + CO2 + NADH + H+ (R00209, EC 1.2.1.104). Catalysed by pyruvate dehydrogenase E1 component: D558_2393, aceE (D558_3308); dihydrolipoyl dehydrogenase: D558_2399, D558_3305, D558_3667; pyruvate dehydrogenase E2 component (dihydrolipoyllysine-residue acetyltransferase): aceF (D558_3307).
- Pyruvate <=> (S)-Lactate. (S)-Lactate + NAD+ <=> Pyruvate + NADH + H+ (R00703, EC 1.1.1.27). Catalysed by L-lactate dehydrogenase: ldh (D558_1798).
- Pyruvate <=> L-Cysteine. L-Cysteine + H2O <=> Hydrogen sulfide + Pyruvate + Ammonia (R00782, EC 4.4.1.13). Catalysed by cysteine-S-conjugate beta-lyase: metC.
- L-Cystine <=> Thiocysteine. L-Cystine + H2O <=> Pyruvate + Ammonia + Thiocysteine (R02408, EC 4.4.1.13). Catalysed by cysteine-S-conjugate beta-lyase: metC.
- Pyruvate <=> D-Alanine. D-Alanine + 2-Oxoglutarate <=> Pyruvate + D-Glutamate (R01148, EC 2.6.1.21). Catalysed by D-alanine transaminase: D558_1275.
- D-Alanine <=> D-Alanyl-D-alanine. ATP + 2 D-Alanine <=> ADP + Orthophosphate + D-Alanyl-D-alanine (R01150, EC 6.3.2.4). Catalysed by D-alanine-D-alanine ligase: D558_2152.
- D-Alanine <=> O-D-Alanyl-poly(ribitol phosphate). ATP + D-Alanine + Poly(ribitol phosphate) <=> AMP + Diphosphate + O-D-Alanyl-poly(ribitol phosphate) (R02718, EC 6.1.1.13). Catalysed by D-alanine--poly(phosphoribitol) ligase subunit 1: dltA (D558_1976); D-alanine--poly(phosphoribitol) ligase subunit 2: D558_1971.
- Pyruvate <=> D-Alanine. D-Amino acid + Pyruvate <=> 2-Oxo acid + D-Alanine (R01344, EC 2.6.1.21). Catalysed by D-alanine transaminase: D558_1275.
- Pyruvate <=> Mercaptopyruvate. Mercaptopyruvate + Thioredoxin <=> Hydrogen sulfide + Pyruvate + Thioredoxin disulfide (R03105, EC 2.8.1.2). Catalysed by thiosulfate/3-mercaptopyruvate sulfurtransferase: D558_2565.
- L-Cysteine + [Enzyme]-cysteine <=> [Enzyme]-S-sulfanylcysteine. [Enzyme]-cysteine + L-Cysteine <=> [Enzyme]-S-sulfanylcysteine + L-Alanine (R07460, EC 2.8.1.7). Catalysed by cysteine desulfurase: iscS (D558_3912).
- Phosphoenolpyruvate <=> Pyruvate. Nucleoside triphosphate + Pyruvate <=> NDP + Phosphoenolpyruvate (R02320, EC 2.7.1.40). Catalysed by pyruvate kinase: pyk.
- 2-Oxoglutarate <=> Succinyl-CoA. 2-Oxoglutarate + CoA + NAD+ <=> Succinyl-CoA + CO2 + NADH + H+ (R08549, EC 1.2.1.105). Catalysed by 2-oxoglutarate dehydrogenase E1 component: sucA; dihydrolipoyl dehydrogenase: D558_2399, D558_3305, D558_3667; 2-oxoglutarate dehydrogenase E2 component (dihydrolipoamide succinyltransferase): sucB.
- (3S)-Citramalyl-CoA <=> Itaconyl-CoA. (3S)-Citramalyl-CoA <=> Itaconyl-CoA + H2O (R02491, EC 4.2.1.56). Catalysed by itaconyl-CoA hydratase: D558_0125; itaconyl-CoA hydratase / mesaconyl-C4 CoA hydratase: D558_1006.

Name of this pathway: Metabolic pathways - Bordetella holmesii 44057
KEGG pathway bhm01100
